742743.3 (emmamglass/ProbioticsAndWomensHealth): Valine, leucine and isoleucine degradation
Organism: Dialister succinatiphilus YIT 11850
8 reactions and 11 genes.
The model file names no subsystems; reactions are grouped by the subsystem or pathway that their identifiers have in BiGG, VMH, KEGG or MetaCyc, so a group may be only a fragment of its pathway.
Identifiers like dho:Dia5BBH33_14370 are KEGG genes, often of other species, which seem to stand in for this genome's matching genes.

reaction | equation | compartment | EC | gene rule | PMID
(R)-Methylmalonyl-Coa Coa-Carbonylmutase | L-methylmalonyl-CoA <=> Succinyl-CoA | cytosol | 5.4.99.2 | dho:Dia5BBH33_14370 or lis:LIL_20263 or dho:Dia5BBH33_14380 or sele:ADJ74_02805 or sri:SELR_07780 or ssg:Selsp_0915 | -
Methylmalonyl-Coa Epimerase | L-methylmalonyl-CoA <=> D-methylmalonyl-CoA | cytosol | 5.1.99.1 | dho:Dia5BBH33_14350 | -
(S)-Methylmalonate semialdehyde:NAD+ oxidoreductase | 3-Oxo-2-methylpropanoate + H2O + NAD <=> Methylmalonate + NADH + 2 H+ | cytosol | 1.2.1.3 | dho:Dia5BBH33_02840 or dho:Dia5BBH33_15200 | -
Propionyl-Coa Carboxylase | Propionyl-CoA + ATP + H2CO3 => ADP + Phosphate + H+ + D-methylmalonyl-CoA | cytosol | 6.4.1.3 | euz:DVS28_a0922 | -
3-methyl-2-oxobutanoate dehydrogenase, 4-Methyl-2-oxopentanoate transforming | TPP + 4MOP + H+ <=> 3-Methyl-1-hydroxybutyl-TPP + CO2 | cytosol | 1.2.4.4 | sta:STHERM_c19760 | -
3-methyl-2-oxobutanoate dehydrogenase, 3-Methyl-2-oxopentanoate transforming | 3MOP + TPP + H+ <=> 2-Methyl-1-hydroxybutyl-TPP + CO2 | cytosol | 1.2.4.4 | sta:STHERM_c19760 | -
3-methyl-2-oxobutanoate dehydrogenase, 2-Methyl-1-hydroxypropyl-ThPP transforming | 2-Methyl-1-hydroxypropyl-TPP + Lipoamide <=> TPP + S-(2-Methylpropionyl)-dihydrolipoamide | cytosol | 1.2.4.4 | sta:STHERM_c19760 | -
3-methyl-2-oxobutanoate dehydrogenase | TPP + H+ + 3-Methyl-2-oxobutanoate <=> CO2 + 2-Methyl-1-hydroxypropyl-TPP | cytosol | 1.2.4.4 | sta:STHERM_c19760 | -